SRR9275434.asm1 (Gibbons-Lab/2021_microbiome_course_data): Transport, ABC system
Organism: an organism or community that the file does not name
7 reactions and 6 genes.
The model file names no subsystems; reactions are grouped by the subsystem or pathway that their identifiers have in BiGG, VMH, KEGG or MetaCyc, so a group may be only a fragment of its pathway.

1. GABA transport via ABC system  periplasm (4ABUTabcpp)
   4-Aminobutanoate [periplasm] + ATP [cytosol] + H2O [cytosol] → 4-Aminobutanoate [cytosol] + ADP [cytosol] + H+ [cytosol] + Phosphate [cytosol]
   Genes: k141_19_165

2. L Alaninylglutamate  LalaLglu  transport via ABC system  periplasm (ALAGLUabcpp)
   L-alanine-L-glutamate [periplasm] + ATP [cytosol] + H2O [cytosol] → L-alanine-L-glutamate [cytosol] + ADP [cytosol] + H+ [cytosol] + Phosphate [cytosol]
   Genes: k141_31_38

3. Carnosine transport via ABC system  periplasm (CARNabcpp)
   ATP [cytosol] + L-Carnosine [periplasm] + H2O [cytosol] → ADP [cytosol] + L-Carnosine [cytosol] + H+ [cytosol] + Phosphate [cytosol]
   Genes: k141_31_38

4. Phenylacetaldehyde transport via ABC system  periplasm (PACALtabcpp)
   ATP [cytosol] + H2O [cytosol] + Phenylacetaldehyde [periplasm] → ADP [cytosol] + H+ [cytosol] + Phenylacetaldehyde [cytosol] + Phosphate [cytosol]
   Genes: k141_15_320

5. Phenyl ethylamine transport via ABC system  periplasm (PEAtabcpp)
   ATP [cytosol] + H2O [cytosol] + Phenethylamine [periplasm] → ADP [cytosol] + H+ [cytosol] + Phenethylamine [cytosol] + Phosphate [cytosol]
   Genes: k141_15_320

6. Siroheme transport via ABC system  periplasm to cytosol (SHEME2abcpp)
   ATP [cytosol] + H2O [cytosol] + Siroheme [periplasm] → ADP [cytosol] + H+ [cytosol] + Phosphate [cytosol] + Siroheme [cytosol]
   Genes: k141_42_200 and k141_90_39

7. Urea transport via ABC system (periplasm) (UREAabcpp)
   ATP [cytosol] + H2O [cytosol] + Urea [periplasm] → ADP [cytosol] + H+ [cytosol] + Phosphate [cytosol] + Urea [cytosol]
   Genes: k141_114_55